Selenocompound metabolism in Homo sapiens
Subsystem of Generic genome-scale metabolic model of Homo sapiens (vttresearch/Comp2GPR), a genome-scale metabolic model of Homo sapiens. It holds 6 reactions and 8 genes.
The model file names no subsystems; reactions are grouped by the subsystem or pathway that their identifiers have in BiGG, VMH, KEGG or MetaCyc, so a group may be only a fragment of its pathway.

1. hydrogen selenide:NADP+ oxidoreductase, EC 1.8.1.9
   4 H+ + 3 NADPH + selenite <-> 3 H2O + 3 NADP+ + selenide  (cytosol)
   Genes: TXNRD2 or TXNRD3 or TXNRD1

2. S-Adenosyl-L-methionine:thiol S-methyltransferase, EC 2.1.1.9
   H+ + SAH + se-methyl-L-selenocysteine <-> SAM + selenocysteine  (cytosol)

3. Se-methyl-L-selenocysteine methaneselenol-lyase (deaminating, EC 4.4.1.16
   H2O + se-methyl-L-selenocysteine -> H+ + methaneselenol + NH3 + pyruvate  (cytosol)
   Genes: SCLY

4. Selenomethionine methanethiol-lyase (deaminating), EC 4.4.1.1
   H2O + selenomethionine <-> 2-oxobutyrate + H+ + methaneselenol + NH3  (cytosol)
   Genes: CTH

5. 5-methyltetrahydrofolate-homocysteine methyltransferase, EC 2.1.1.13
   5-methyltetrahydropteroyltri-L-glutamate + selenohomocysteine -> selenomethionine + tetrahydropteroyltri-L-glutamate  (cytosol)
   Genes: MTR

6. Selenomethionine:tRNAMet ligase (AMP-forming), EC 6.1.1.10
   ATP + selenomethionine + tRNA(met) -> AMP + PPi + selenomethionyl-tRNA(met)  (cytosol)
   Genes: MARS1 or MARS2